One subsystem of SRR9205920.asm1 (Gibbons-Lab/2021_microbiome_course_data), a genome-scale metabolic model of an organism or community that the file does not name: 9 reactions and 16 genes.
The model file names no subsystems; reactions are grouped by the subsystem or pathway that their identifiers have in BiGG, VMH, KEGG or MetaCyc, so a group may be only a fragment of its pathway.

reaction | equation | compartment | EC | gene rule | PMID
Glutaminase | L-Glutamine + H2O => L-Glutamate + Ammonium | periplasm | 1.4.1.13, 1.4.7.1, 3.5.1.2, 3.5.1.38, 4.3.3.6, 6.3.4.2, 6.3.5.2, 6.3.5.4, 6.3.5.5 | k141_60_13 | -
UDP N acetylglucosamine diphosphorylase | N-Acetyl-D-glucosamine 1-phosphate + H+ + UTP <=> Diphosphate + UDP-N-acetyl-D-galactosamine | cytosol | 2.7.7.23 | k141_115_11 | -
Glutamine synthetase | ATP + L-Glutamate + Ammonium => ADP + L-Glutamine + H+ + Phosphate | cytosol | 6.3.1.2 | k141_49_17 | -
Glutaminase | L-Glutamine + H2O => L-Glutamate + Ammonium | cytosol | 1.4.1.13, 1.4.7.1, 3.5.1.2, 3.5.1.38, 4.3.3.6, 6.3.4.2, 6.3.5.2, 6.3.5.4, 6.3.5.5 | k141_103_21 or k141_178_71 or k141_182_21 or k141_19_18 or k141_19_19 or k141_78_26 or k141_79_1 | -
Glutamate Decarboxylase | L-Glutamate + H+ => 4-Aminobutanoate + CO2 | cytosol | 4.1.1.15 | k141_226_47 or k141_78_25 | -
Glutamate dehydrogenase  NAD | L-Glutamate + H2O + Nicotinamide adenine dinucleotide <=> 2-Oxoglutarate + H+ + Nicotinamide adenine dinucleotide - reduced + Ammonium | cytosol | 1.4.1.2, 1.4.1.3, 1.4.1.4 | k141_12_41 | -
Glutamate dehydrogenase (NADP) | L-Glutamate + H2O + Nicotinamide adenine dinucleotide phosphate <=> 2-Oxoglutarate + H+ + Nicotinamide adenine dinucleotide phosphate - reduced + Ammonium | cytosol | 1.4.1.13, 1.4.1.3, 1.4.1.4 | k141_12_41 or (k141_19_22 and k141_79_1) | -
Glutamate synthase  NADH2 | 2-Oxoglutarate + L-Glutamine + H+ + Nicotinamide adenine dinucleotide - reduced => 2 L-Glutamate + Nicotinamide adenine dinucleotide | cytosol | 1.4.1.14 | k141_19_22 or k141_239_24 or k141_79_1 or (k141_182_42 and k141_19_22) | -
Glutamate synthase (NADPH) | 2-Oxoglutarate + L-Glutamine + H+ + Nicotinamide adenine dinucleotide phosphate - reduced => 2 L-Glutamate + Nicotinamide adenine dinucleotide phosphate | cytosol | 1.4.1.13 | k141_19_22 or k141_239_24 or k141_79_1 or (k141_182_42 and k141_19_22) or (k141_19_22 and k141_79_1) | -

Genes: k141_49_17, k141_226_47, k141_78_25, k141_12_41, k141_19_22, k141_79_1, k141_103_21, k141_178_71, k141_182_21, k141_19_18, k141_19_19, k141_78_26, k141_60_13, k141_239_24, k141_182_42, k141_115_11

Subsystem: Glutamate metabolism